Organism: Saccharomyces cerevisiae S288C
Source: YMDB

Proteins:
Probable 1-acyl-sn-glycerol-3-phosphate acyltransferase (SLC1, YDL052C, P33333); Glycerol-3-phosphate O-acyltransferase 1 (GPT1, YBL011W, P32784); Glycerol-3-phosphate O-acyltransferase 2 (GPT2, YKR067W, P36148); Lysophospholipid acyltransferase (ALE1, YOR175C, Q08548); CDP-diacylglycerol--glycerol-3-phosphate 3-phosphatidyltransferase (PGS1, YCL004W, P25578); Phosphatidate cytidylyltransferase (CDS1, YBR029C, P38221); Cardiolipin synthase (CRD1, YDL142C, Q07560); Lipase 5 (TGL5, YOR081C, Q12043); Lipase 4 (TGL4, YKR089C, P36165); Phosphatidylglycerophosphatase GEP4, mitochondrial (GEP4, YHR100C, P38812); Taz1p (N1NWI7); Cld1p (N1P9W4); Mitochondrial distribution and morphology protein 35 (MDM35, YKL053C-A, O60200); Mitochondrial distribution and morphology protein 10 (MDM10, YAL010C, P18409); Maintenance of mitochondrial morphology protein 1 (MMM1, YLL006W, P41800); Mitochondrial distribution and morphology protein 34 (MDM34, YGL219C, P53083); Phosphatidate cytidylyltransferase, mitochondrial (TAM41, YGR046W, P53230); Protein UPS1, mitochondrial (UPS1, YLR193C, Q05776); Lysophosphatidic acid:oleoyl-CoA acyltransferase 1 (LOA1, YPR139C, Q06508); Mitochondrial distribution and morphology protein 12 (MDM12, YOL009C, Q92328)

Metabolites:
Coenzyme A; Glycerol 3-phosphate; Pyrophosphate; LPA(16:0/0:0); Cytidine triphosphate; Palmityl-CoA; Dihydroxyacetone phosphate; Cytidine monophosphate; NADPH; NADP; hexadec-2-enoyl-CoA; palmitoyl-CoA; hydron; water; phosphate; PA(16:0/16:1(9Z)); CL(10:0/12:0/16:1(11Z)/26:1(9Z)); 1-MLCL(0:0/16:0/16:0/16:0); 2-MLCL(16:0/16:0/16:0/0:0); CDP-DG(10:0/12:0); CDP-DG(16:1(11Z)/26:1(9Z)); PA(10:0/12:0); PGP(16:0/16:0); PG(16:0/16:0); Glycerone phosphate

Reactions of these enzymes among the pathway's metabolites:
1. PA(10:0/12:0) + Hydrogen Ion + Cytidine triphosphate => Pyrophosphate + CDP-DG(10:0/12:0); enzyme: Phosphatidate cytidylyltransferase (CDS1), Phosphatidate cytidylyltransferase, mitochondrial (TAM41)
2. CDP-DG(10:0/12:0) + Glycerol 3-phosphate => PGP(16:0/16:0) + Hydrogen Ion + Cytidine monophosphate; enzyme: CDP-diacylglycerol--glycerol-3-phosphate 3-phosphatidyltransferase (PGS1)
3. PGP(16:0/16:0) + water => phosphate + PG(16:0/16:0); enzyme: Phosphatidylglycerophosphatase GEP4, mitochondrial (GEP4)
4. PG(16:0/16:0) + CDP-DG(16:1(11Z)/26:1(9Z)) => Cytidine monophosphate + Hydrogen Ion + CL(10:0/12:0/16:1(11Z)/26:1(9Z)); enzyme: Cardiolipin synthase (CRD1)
5. CL(10:0/12:0/16:1(11Z)/26:1(9Z)) => 1-MLCL(0:0/16:0/16:0/16:0); enzyme: Cld1p (N1P9W4)
6. 2-MLCL(16:0/16:0/16:0/0:0) => CL(10:0/12:0/16:1(11Z)/26:1(9Z)); enzyme: Taz1p (N1NWI7)

Pathway: Cardiolipin Biosynthesis CL(10:0/12:0/16:1(11Z)/26:1(9Z)) (PW003829)